A KEGG organism pathway
Organism: Nocardioides aquaticus (Prokaryotes > Bacteria > Actinomycetota > Nocardioides)
Projected from a reference pathway through KEGG orthologs, so not all of it need apply to this organism.

## Reaction sequence 1
1. IMP => Xanthosine 5'-phosphate. IMP + NAD+ + H2O <=> Xanthosine 5'-phosphate + NADH + H+ (R01130, EC 1.1.1.205). Catalysed by IMP dehydrogenase: guaB (ENKNEFLB_01132), ENKNEFLB_01133.
2. Xanthosine 5'-phosphate => GMP. ATP + Xanthosine 5'-phosphate + Ammonia <=> AMP + Diphosphate + GMP (R01230, EC 6.3.5.2). Catalysed by GMP synthase (glutamine-hydrolysing): guaA_1 (ENKNEFLB_01143), guaA_3 (ENKNEFLB_04362). Alternatively: ATP + Xanthosine 5'-phosphate + L-Glutamine + H2O <=> AMP + Diphosphate + GMP + L-Glutamate (R01231, EC 6.3.5.2). Catalysed by GMP synthase (glutamine-hydrolysing): guaA_1, guaA_3.
3. GMP <=> GDP. ATP + GMP <=> ADP + GDP (R00332, EC 2.7.4.8). Catalysed by guanylate kinase: gmk (ENKNEFLB_02737).
4. GDP <=> GTP. ATP + GDP <=> ADP + GTP (R00330, EC 2.7.4.6). Catalysed by nucleoside-diphosphate kinase: ndk (ENKNEFLB_03368).

## Reaction sequence 2
1. UMP <=> UDP. ATP + UMP <=> ADP + UDP (R00158, EC 2.7.4.22). Catalysed by uridylate kinase: pyrH (ENKNEFLB_01414).
2. UDP <=> UTP. ATP + UDP <=> ADP + UTP (R00156, EC 2.7.4.6). Catalysed by nucleoside-diphosphate kinase: ndk.
3. UTP => CTP. ATP + UTP + Ammonia <=> ADP + Orthophosphate + CTP (R00571, EC 6.3.4.2). Catalysed by CTP synthase: pyrG (ENKNEFLB_02055). Alternatively: ATP + UTP + L-Glutamine + H2O <=> ADP + Orthophosphate + CTP + L-Glutamate (R00573, EC 6.3.4.2). Catalysed by CTP synthase: pyrG.
4. CTP <=> CDP. ATP + CDP <=> ADP + CTP (R00570, EC 2.7.4.6). Catalysed by nucleoside-diphosphate kinase: ndk.

## Reaction sequence 3 (genes listed for only part of it)
1. AMP => IMP. Reaction R00181. No gene is listed for this step.
2. IMP => Inosine. IMP + H2O <=> Inosine + Orthophosphate (R01126, EC 3.1.3.5). Catalysed by 5'-nucleotidase: hdpA (ENKNEFLB_01787).
3. From the substrate of step 1: AMP => Adenosine. AMP + H2O <=> Adenosine + Orthophosphate (R00183, EC 3.1.3.5). Catalysed by 5'-nucleotidase: hdpA.
4. Adenosine => Inosine. Adenosine + H2O <=> Inosine + Ammonia (R01560, EC 3.5.4.4). Catalysed by adenosine deaminase: add (ENKNEFLB_01211), add2_2 (ENKNEFLB_04082); purine-nucleoside/S-methyl-5'-thioadenosine phosphorylase / adenosine deaminase: ENKNEFLB_03207.
5. Inosine <=> Hypoxanthine. Inosine + Orthophosphate <=> Hypoxanthine + alpha-D-Ribose 1-phosphate (R01863, EC 2.4.2.1). Catalysed by purine-nucleoside phosphorylase: punA (ENKNEFLB_01223); purine-nucleoside/S-methyl-5'-thioadenosine phosphorylase / adenosine deaminase: ENKNEFLB_03207.
6. Hypoxanthine => Xanthine. Hypoxanthine + NAD+ + H2O <=> Xanthine + NADH + H+ (R01768, EC 1.17.1.4). Catalysed by xanthine dehydrogenase YagR molybdenum-binding subunit: yagR (ENKNEFLB_01261); xanthine dehydrogenase YagS FAD-binding subunit: yagS (ENKNEFLB_01262); xanthine dehydrogenase YagT iron-sulfur-binding subunit: yagT (ENKNEFLB_01263).
7. Xanthine => Urate. Xanthine + NAD+ + H2O <=> Urate + NADH + H+ (R02103, EC 1.17.1.4). Catalysed by xanthine dehydrogenase YagR molybdenum-binding subunit: yagR; xanthine dehydrogenase YagS FAD-binding subunit: yagS; xanthine dehydrogenase YagT iron-sulfur-binding subunit: yagT.

## Reaction sequence 4
1. IMP => N6-(1,2-Dicarboxyethyl)-AMP. GTP + IMP + L-Aspartate <=> GDP + Orthophosphate + N6-(1,2-Dicarboxyethyl)-AMP (R01135, EC 6.3.4.4). Catalysed by adenylosuccinate synthase: purA (ENKNEFLB_00614).
2. N6-(1,2-Dicarboxyethyl)-AMP => AMP. N6-(1,2-Dicarboxyethyl)-AMP <=> Fumarate + AMP (R01083, EC 4.3.2.2). Catalysed by adenylosuccinate lyase: purB (ENKNEFLB_00618).
3. AMP <=> ADP. ATP + AMP <=> 2 ADP (R00127, EC 2.7.4.3). Catalysed by adenylate kinase: adk (ENKNEFLB_01055).
4. ADP <=> ATP. ATP + NDP <=> ADP + Nucleoside triphosphate (R00331, EC 2.7.4.6). Catalysed by nucleoside-diphosphate kinase: ndk.

## Reaction sequence 5
1. ADP => dADP. dADP + Thioredoxin disulfide + H2O <=> Thioredoxin + ADP (R02017, EC 1.17.4.1). Catalysed by ribonucleoside-diphosphate reductase alpha chain: nrdJ (ENKNEFLB_03919).
2. dADP <=> dATP. ATP + dADP <=> ADP + dATP (R01137, EC 2.7.4.6). Catalysed by nucleoside-diphosphate kinase: ndk.
3. New starting compound: GDP => dGDP. dGDP + Thioredoxin disulfide + H2O <=> GDP + Thioredoxin (R02019, EC 1.17.4.1). Catalysed by ribonucleoside-diphosphate reductase alpha chain: nrdJ.
4. dGDP <=> dGTP. ATP + dGDP <=> ADP + dGTP (R01857, EC 2.7.4.6). Catalysed by nucleoside-diphosphate kinase: ndk.
5. New starting compound: CDP => dCDP. dCDP + Thioredoxin disulfide + H2O <=> Thioredoxin + CDP (R02024, EC 1.17.4.1). Catalysed by ribonucleoside-diphosphate reductase alpha chain: nrdJ.
6. dCDP <=> dCTP. ATP + dCDP <=> ADP + dCTP (R02326, EC 2.7.4.6). Catalysed by nucleoside-diphosphate kinase: ndk.
7. New starting compound: UDP <=> dUDP. dUDP + Thioredoxin disulfide + H2O <=> Thioredoxin + UDP (R02018, EC 1.17.4.1). Catalysed by ribonucleoside-diphosphate reductase alpha chain: nrdJ.
8. dUDP <=> dUTP. ATP + dUDP <=> ADP + dUTP (R02331, EC 2.7.4.6). Catalysed by nucleoside-diphosphate kinase: ndk.

## Reaction sequence 6
1. UDP <=> dUDP. Reaction R02018 (nrdJ), as in step 7 of reaction sequence 5.
2. dUDP <=> dUTP. Reaction R02331 (ndk), as in step 8 of reaction sequence 5.
3. dUTP => dUMP. dUTP + H2O <=> dUMP + Diphosphate (R02100, EC 3.6.1.23). Catalysed by dUTP diphosphatase: dut (ENKNEFLB_02592).
4. dUMP => dTMP. dUMP + 5,10-Methylenetetrahydrofolate <=> Dihydrofolate + dTMP (R02101, EC 2.1.1.45). Catalysed by thymidylate synthase: thyA (ENKNEFLB_02967).
5. dTMP => dTDP. ATP + dTMP <=> ADP + dTDP (R02094, EC 2.7.4.9). Catalysed by dTMP kinase: tmk_1 (ENKNEFLB_00427).
6. dTDP <=> dTTP. ATP + dTDP <=> ADP + dTTP (R02093, EC 2.7.4.6). Catalysed by nucleoside-diphosphate kinase: ndk.

## Reaction sequence 7 (genes listed for only part of it)
1. GMP => Guanosine. GMP + H2O <=> Guanosine + Orthophosphate (R01227, EC 3.1.3.5). Catalysed by 5'-nucleotidase: hdpA.
2. Guanosine <=> Guanine. Guanosine + Orthophosphate <=> Guanine + alpha-D-Ribose 1-phosphate (R02147, EC 2.4.2.1). Catalysed by purine-nucleoside phosphorylase: punA; purine-nucleoside/S-methyl-5'-thioadenosine phosphorylase / adenosine deaminase: ENKNEFLB_03207.
3. Guanine => Xanthine. Reaction R01676. No gene is listed for this step.
4. Xanthine => Urate. Reaction R02103 (yagR, yagS, yagT), as in step 7 of reaction sequence 3.

## Further reactions
  Adenine <=> AMP. AMP + Diphosphate <=> Adenine + 5-Phospho-alpha-D-ribose 1-diphosphate (R00190, EC 2.4.2.7). Catalysed by adenine phosphoribosyltransferase: apt (ENKNEFLB_02780).
  Hypoxanthine => IMP. IMP + Diphosphate <=> Hypoxanthine + 5-Phospho-alpha-D-ribose 1-diphosphate (R01132, EC 2.4.2.8). Catalysed by hypoxanthine phosphoribosyltransferase: hpt (ENKNEFLB_00572).
  GMP => IMP. IMP + Ammonia + NADP+ <=> GMP + NADPH + H+ (R01134, EC 1.7.1.7). Catalysed by GMP reductase: guaB1 (ENKNEFLB_02437).
  dGTP => Deoxyguanosine. dGTP + H2O <=> Deoxyguanosine + Triphosphate (R01856, EC 3.1.5.1). Catalysed by dGTPase: dgt (ENKNEFLB_02021).
  dGMP => Deoxyguanosine. dGMP + H2O <=> Deoxyguanosine + Orthophosphate (R01968, EC 3.1.3.5). Catalysed by 5'-nucleotidase: hdpA.
  Deoxyguanosine <=> Guanine. Deoxyguanosine + Orthophosphate <=> Guanine + 2-Deoxy-D-ribose 1-phosphate (R01969, EC 2.4.2.1). Catalysed by purine-nucleoside phosphorylase: punA.
  Guanine => GMP. GMP + Diphosphate <=> Guanine + 5-Phospho-alpha-D-ribose 1-diphosphate (R01229, EC 2.4.2.8). Catalysed by hypoxanthine phosphoribosyltransferase: hpt.
  dGMP <=> dGDP. ATP + dGMP <=> ADP + dGDP (R02090, EC 2.7.4.8). Catalysed by guanylate kinase: gmk.
  Uracil => UMP. UMP + Diphosphate <=> Uracil + 5-Phospho-alpha-D-ribose 1-diphosphate (R00966, EC 2.4.2.9). Catalysed by uracil phosphoribosyltransferase: upp (ENKNEFLB_00325); pyrimidine operon attenuation protein / uracil phosphoribosyltransferase: pyrR (ENKNEFLB_02751).
  UMP => Uridine. UMP + H2O <=> Uridine + Orthophosphate (R00963, EC 3.1.3.5). Catalysed by 5'-nucleotidase: hdpA.
  CMP => Cytidine. CMP + H2O <=> Cytidine + Orthophosphate (R00511, EC 3.1.3.5). Catalysed by 5'-nucleotidase: hdpA.
  CMP <=> CDP. ATP + CMP <=> ADP + CDP (R00512, EC 2.7.4.25). Catalysed by CMP/dCMP kinase: cmk_1 (ENKNEFLB_02072).
  Cytidine => Uridine. Cytidine + H2O <=> Uridine + Ammonia (R01878, EC 3.5.4.5). Catalysed by cytidine deaminase: cdd (ENKNEFLB_01205).
  dUMP => dUDP. ATP + dUMP <=> ADP + dUDP (R02098, EC 2.7.4.9). Catalysed by dTMP kinase: tmk_1.
  dUMP => Deoxyuridine. dUMP + H2O <=> Deoxyuridine + Orthophosphate (R02102, EC 3.1.3.5). Catalysed by 5'-nucleotidase: hdpA.
  Deoxyuridine => dUMP. ATP + Deoxyuridine <=> ADP + dUMP (R02099, EC 2.7.1.21). Catalysed by thymidine kinase: tdk (ENKNEFLB_02601).
  dCMP => Deoxycytidine. dCMP + H2O <=> Deoxycytidine + Orthophosphate (R01664, EC 3.1.3.5). Catalysed by 5'-nucleotidase: hdpA.
  dCMP <=> dCDP. ATP + dCMP <=> ADP + dCDP (R01665, EC 2.7.4.25). Catalysed by CMP/dCMP kinase: cmk_1.
  Deoxycytidine => Deoxyuridine. Deoxycytidine + H2O <=> Deoxyuridine + Ammonia (R02485, EC 3.5.4.5). Catalysed by cytidine deaminase: cdd.
  dCTP => dUTP. dCTP + H2O <=> dUTP + Ammonia (R02325, EC 3.5.4.13). Catalysed by dCTP deaminase: dcd (ENKNEFLB_04264).
  dTMP => Thymidine. dTMP + H2O <=> Thymidine + Orthophosphate (R01569, EC 3.1.3.5). Catalysed by 5'-nucleotidase: hdpA.
  Thymidine => dTMP. ATP + Thymidine <=> ADP + dTMP (R01567, EC 2.7.1.21). Catalysed by thymidine kinase: tdk.
  Thymidine <=> Thymine. Thymidine + Orthophosphate <=> Thymine + 2-Deoxy-D-ribose 1-phosphate (R01570, EC 2.4.2.4). Catalysed by thymidine phosphorylase: deoA (ENKNEFLB_01207).
  dTTP => dTMP. dTTP + H2O <=> dTMP + Diphosphate (R11323, EC 3.6.1.-). Catalysed by nucleoside triphosphate pyrophosphatase: ENKNEFLB_01238.
  Adenosine <=> AMP. ATP + Adenosine <=> ADP + AMP (R00185, EC 2.7.1.20). Catalysed by adenosine kinase: adoK (ENKNEFLB_01496).
  Adenosine <=> Adenine. Adenosine + Orthophosphate <=> Adenine + alpha-D-Ribose 1-phosphate (R01561, EC 2.4.2.1). Catalysed by purine-nucleoside phosphorylase: punA; purine-nucleoside/S-methyl-5'-thioadenosine phosphorylase / adenosine deaminase: ENKNEFLB_03207.
  Xanthine => Xanthosine 5'-phosphate. Xanthosine 5'-phosphate + Diphosphate <=> Xanthine + 5-Phospho-alpha-D-ribose 1-diphosphate (R02142, EC 2.4.2.8). Catalysed by hypoxanthine phosphoribosyltransferase: hpt.
  Xanthosine 5'-phosphate => Xanthosine. Xanthosine 5'-phosphate + H2O <=> Xanthosine + Orthophosphate (R02719, EC 3.1.3.5). Catalysed by 5'-nucleotidase: hdpA.
  Xanthosine <=> Xanthine. Xanthosine + Orthophosphate <=> Xanthine + alpha-D-Ribose 1-phosphate (R02297, EC 2.4.2.1). Catalysed by purine-nucleoside phosphorylase: punA.
  UTP => UMP. UTP + H2O <=> UMP + Diphosphate (R00662, EC 3.6.1.-). Catalysed by nucleoside triphosphate pyrophosphatase: ENKNEFLB_01238.
  CTP => CMP. CTP + H2O <=> CMP + Diphosphate (R00515, EC 3.6.1.-). Catalysed by nucleoside triphosphate pyrophosphatase: ENKNEFLB_01238.
  XTP => Xanthosine 5'-phosphate. XTP + H2O <=> Xanthosine 5'-phosphate + Diphosphate (R02720, EC 3.6.1.66). Catalysed by XTP/dITP diphosphohydrolase: ENKNEFLB_03471.
  dIDP <=> dITP. ATP + dIDP <=> ADP + dITP (R03530, EC 2.7.4.6). Catalysed by nucleoside-diphosphate kinase: ndk.
  dITP => 2'-Deoxyinosine 5'-phosphate. dITP + H2O <=> 2'-Deoxyinosine 5'-phosphate + Diphosphate (R03531, EC 3.6.1.66). Catalysed by XTP/dITP diphosphohydrolase: ENKNEFLB_03471.
  2'-Deoxyinosine 5'-phosphate => Deoxyinosine. 2'-Deoxyinosine 5'-phosphate + H2O <=> Deoxyinosine + Orthophosphate (R12958, EC 3.1.3.5). Catalysed by 5'-nucleotidase: hdpA.
  Deoxyinosine <=> Hypoxanthine. Deoxyinosine + Orthophosphate <=> Hypoxanthine + 2-Deoxy-D-ribose 1-phosphate (R02748, EC 2.4.2.1). Catalysed by purine-nucleoside phosphorylase: punA.
  IDP <=> ITP. ATP + IDP <=> ADP + ITP (R00722, EC 2.7.4.6). Catalysed by nucleoside-diphosphate kinase: ndk.
  dAMP <=> dADP. ATP + dAMP <=> ADP + dADP (R01547, EC 2.7.4.3). Catalysed by adenylate kinase: adk.
  dAMP => Deoxyadenosine. dAMP + H2O <=> Deoxyadenosine + Orthophosphate (R02088, EC 3.1.3.5). Catalysed by 5'-nucleotidase: hdpA.
  Deoxyadenosine => Deoxyinosine. Deoxyadenosine + H2O <=> Deoxyinosine + Ammonia (R02556, EC 3.5.4.4). Catalysed by adenosine deaminase: add, add2_2.
  Deoxyadenosine <=> Adenine. Deoxyadenosine + Orthophosphate <=> Adenine + 2-Deoxy-D-ribose 1-phosphate (R02557, EC 2.4.2.1). Catalysed by purine-nucleoside phosphorylase: punA.

Name of this pathway: Nucleotide metabolism - Nocardioides aquaticus
KEGG pathway naqu01232
Class: Pathway map

## Modules complete in this genome
  Adenine ribonucleotide biosynthesis, IMP => ADP,ATP (M00049)
  Guanine ribonucleotide biosynthesis, IMP => GDP,GTP (M00050)
  Pyrimidine ribonucleotide biosynthesis, UMP => UDP/UTP,CDP/CTP (M00052)
  Adenine ribonucleotide degradation, AMP => Urate (M00958)
